One subsystem of SRR9274917.asm1 (Gibbons-Lab/2021_microbiome_course_data), a genome-scale metabolic model of an organism or community that the file does not name: 4 reactions and 1 gene.
The model file names no subsystems; reactions are grouped by the subsystem or pathway that their identifiers have in BiGG, VMH, KEGG or MetaCyc, so a group may be only a fragment of its pathway.

1. Alpha-glucuronidase, de-branching xylan
   H2O + Xylan (4 backbone units, 1 glcur side chain) ⇌ D-Glucuronate + Xylotetraose  (cytosol)

2. Exo-xylosidase
   3 H2O + Xylotetraose ⇌ 4 D-Xylose  (cytosol)
   Genes: k141_35_4

3. Exo-xylosidase
   2 H2O + Xylotriose ⇌ 3 D-Xylose  (cytosol)
   Genes: k141_35_4

4. Exo-xylosidase
   H2O + Xylobiose ⇌ 2 D-Xylose  (cytosol)
   Genes: k141_35_4

Subsystem: Xylan Metabolism